Pyrimidine catabolism in Bacillus cereus BAG2X1 3
Subsystem of AGORA2 Bacillus cereus BAG2X1 3, a genome-scale metabolic model of Bacillus cereus BAG2X1 3, version 2.01. It holds 19 reactions and 31 genes.

1. ATP:2-deoxy-5-hydroxymethylcytidine-5-diphosphate phosphotransferase (2DOHMC5DPT)
   2-Deoxy-5-hydroxymethylcytidine-5-diphosphate + ATP ⇌ 2-Deoxy-5-hydroxymethylcytidine-5-triphosphate + ADP  (cytosol)
   Genes: WP_000415882.1

2. dCTP aminohydrolase (dUMP-forming) (DCTPAH)
   dCTP + 2 Water → dUMP + Ammonium + Diphosphate  (cytosol)
   Genes: WP_001086289.1 or WP_000021276.1 or WP_000358543.1 or ICY_RS14600 or ICY_RS04900
   MetaNetX MNXR93919

3. 5-Nucleotidase (dUMP) (NTD1), EC 3.1.3.5, 3.1.3.89
   dUMP + Water → Deoxyuridine + hydrogenphosphate  (cytosol)
   Genes: ICY_RS05890
   Rhea 29358; KEGG R02102; MetaNetX MNXR102028

4. NAD dependent dihydoorotic acid dehydrogenase (DHORDnad)
   (S)-dihydroorotate + Nicotinamide adenine dinucleotide → proton + Nicotinamide adenine dinucleotide - reduced + Orotate  (cytosol)
   Genes: 1053181.3.1385_10.peg or 1053181.3.1386_11.peg

5. Dihydropyrimidinase (5, 6-Dihydrouracil) (DHPM1), EC 3.5.2.2
   5,6-dihydrouracil + Water → N-carbamoyl-beta-alaninate + proton  (cytosol)
   Genes: ICY_RS24520 or ICY_RS13205
   Rhea 16124; KEGG R02269; MetaNetX MNXR97432

6. DUTP Diphosphatase (DUTPDP), EC 3.6.1.-, 3.6.1.23, 3.6.1.9
   dUTP + Water → dUMP + proton + Diphosphate  (cytosol)
   Genes: (ICY_RS26360 or WP_000365868.1) or (ICY_RS16630 or WP_000010618.1 or ICY_RS11880 or WP_001110137.1 or WP_001279965.1 or WP_000122457.1 or ICY_RS19975 or ICY_RS21875 or WP_000010616.1)
   Rhea 10251; KEGG R02100; MetaNetX MNXR97822

7. 5-Nucleotidase (UMP) (NTD2), EC 3.1.3.5
   Water + UMP → hydrogenphosphate + Uridine  (cytosol)
   Genes: ICY_RS05890
   Rhea 29362; KEGG R00963; MetaNetX MNXR102032

8. Pyrimidine-Nucleoside Phosphorylase (Uracil) (PYNP2r), EC 2.4.2.2, 2.4.2.3
   hydrogenphosphate + Uridine ⇌ alpha-D-Ribose 1-phosphate + uracil  (cytosol)
   Genes: WP_002095753.1 or ICY_RS14605 or ICY_RS05965 or WP_001243076.1
   Rhea 24391; KEGG R01876; MetaNetX MNXR103377

9. pyrimidine nucleoside phosphorylase cytosine (PYNP1r), EC 2.4.2.2
   cytosine + alpha-D-Ribose 1-phosphate ⇌ Cytidine + hydrogenphosphate  (cytosol)
   Genes: WP_001243076.1 or ICY_RS05965 or ICY_RS14605 or WP_002095753.1
   MetaNetX MNXR4547

10. Cytidine Deaminase (CYTD), EC 3.5.4.5
   Cytidine + Water + proton → Ammonium + Uridine  (cytosol)
   Genes: (ICY_RS14600 or ICY_RS04900 or WP_001086289.1 or WP_000358543.1 or WP_000021276.1) or ICY_RS05490
   Rhea 16072; KEGG R01878; MetaNetX MNXR97039

11. 5-Nucleotidase (CMP) (NTD4), EC 3.1.3.5, 3.1.3.91
   CMP + Water → Cytidine + hydrogenphosphate  (cytosol)
   Genes: ICY_RS05890
   Rhea 29370; KEGG R00511; MetaNetX MNXR102034

12. 5-Nucleotidase (dTMP) (NTD5), EC 3.1.3.35, 3.1.3.5, 3.1.3.89
   dTMP + Water → hydrogenphosphate + Thymidine  (cytosol)
   Genes: ICY_RS05890
   Rhea 11083; KEGG R01569; MetaNetX MNXR102035

13. 5, 6-Dihydrouracil:NAD+ Oxidoreductase (r0236), EC 1.3.1.1
   5,6-dihydrouracil + Nicotinamide adenine dinucleotide → proton + Nicotinamide adenine dinucleotide - reduced + uracil  (cytosol)
   Genes: ICY_RS10625 or WP_000549202.1
   MetaNetX MNXR5810

14. 5, 6-Dihydrothymine:NAD+ Oxidoreductase (r0330), EC 1.3.1.1
   proton + Nicotinamide adenine dinucleotide - reduced + Thymine → 5,6-dihydrothymine + Nicotinamide adenine dinucleotide  (cytosol)
   Genes: ICY_RS10625 or WP_000549202.1
   KEGG R01414; MetaNetX MNXR105323

15. Dihydropyrimidinase (Dihydrothymine) (DHPM2), EC 3.5.2.2
   5,6-dihydrothymine + Water → 3-Ureidoisobutyrate + proton  (cytosol)
   Genes: ICY_RS13205 or ICY_RS24520
   MetaNetX MNXR97433

16. dCMP deaminase irreversible (DCMPDAi)
   dCMP + Water + proton → dUMP + Ammonium  (cytosol)
   Genes: ICY_RS04775

17. Deoxycytidine Deaminase (DCYTD), EC 3.5.4.5
   Deoxycytidine + Water + proton → Deoxyuridine + Ammonium  (cytosol)
   Genes: (WP_001086289.1 or WP_000021276.1 or WP_000358543.1 or ICY_RS14600 or ICY_RS04900) or ICY_RS05490
   Rhea 13436; KEGG R02485; MetaNetX MNXR97207

18. 5-Nucleotidase (dCMP) (NTD3), EC 3.1.3.5, 3.1.3.89
   dCMP + Water → Deoxycytidine + hydrogenphosphate  (cytosol)
   Genes: ICY_RS05890
   Rhea 29366; KEGG R01664; MetaNetX MNXR102033

19. ATP:Deoxycitidine 5-Phosphotransferase (r0377), EC 2.7.1.74
   ATP + Deoxycytidine → ADP + dCMP + proton  (cytosol)
   Genes: WP_001053581.1
   MetaNetX MNXR1459

Genes: WP_000415882.1, ICY_RS14600, ICY_RS04900, WP_001086289.1, WP_000358543.1, WP_000021276.1, ICY_RS05490, ICY_RS04775, 1053181.3.1385_10.peg, 1053181.3.1386_11.peg, ICY_RS24520, ICY_RS13205, ICY_RS26360, WP_000365868.1, ICY_RS16630, WP_000010618.1, ICY_RS11880, WP_001110137.1, WP_001279965.1, WP_000122457.1, ICY_RS19975, ICY_RS21875, WP_000010616.1, ICY_RS05890, WP_001243076.1, ICY_RS05965, ICY_RS14605, WP_002095753.1, ICY_RS10625, WP_000549202.1, WP_001053581.1